A KEGG organism pathway
Organism: Rhizobium etli bv. phaseoli IE4803 (Prokaryotes > Bacteria > Alphaproteobacteria > Rhizobium)
Derived from the reference map by orthology, which does not show that the pathway is active here.

Reaction sequence 1:
Step 1: D-Fructose 6-phosphate => D-Glucosamine 6-phosphate. L-Glutamine + D-Fructose 6-phosphate <=> L-Glutamate + D-Glucosamine 6-phosphate (R00768, EC 2.6.1.16). Catalysed by glutamine---fructose-6-phosphate transaminase (isomerizing): glmS (IE4803_CH02103), IE4803_CH04422.
Step 2: D-Glucosamine 6-phosphate => alpha-D-Glucosamine 1-phosphate. alpha-D-Glucosamine 1-phosphate <=> D-Glucosamine 6-phosphate (R02060, EC 5.4.2.10). Catalysed by phosphoglucosamine mutase: glmM (IE4803_CH03808).
Step 3: alpha-D-Glucosamine 1-phosphate => N-Acetyl-alpha-D-glucosamine 1-phosphate. Acetyl-CoA + alpha-D-Glucosamine 1-phosphate <=> CoA + N-Acetyl-alpha-D-glucosamine 1-phosphate (R05332, EC 2.3.1.157). Catalysed by bifunctional UDP-N-acetylglucosamine pyrophosphorylase / glucosamine-1-phosphate N-acetyltransferase: glmU (IE4803_CH02102).
Step 4: N-Acetyl-alpha-D-glucosamine 1-phosphate => UDP-N-acetyl-alpha-D-glucosamine. UTP + N-Acetyl-alpha-D-glucosamine 1-phosphate <=> Diphosphate + UDP-N-acetyl-alpha-D-glucosamine (R00416, EC 2.7.7.23). Catalysed by bifunctional UDP-N-acetylglucosamine pyrophosphorylase / glucosamine-1-phosphate N-acetyltransferase: glmU.
Step 5: UDP-N-acetyl-alpha-D-glucosamine => UDP-N-acetyl-3-(1-carboxyvinyl)-D-glucosamine. Phosphoenolpyruvate + UDP-N-acetyl-alpha-D-glucosamine <=> UDP-N-acetyl-3-(1-carboxyvinyl)-D-glucosamine + Orthophosphate (R00660, EC 2.5.1.7). Catalysed by UDP-N-acetylglucosamine 1-carboxyvinyltransferase: murA (IE4803_CH00620).
Step 6: UDP-N-acetyl-3-(1-carboxyvinyl)-D-glucosamine => UDP-N-acetylmuramate. UDP-N-acetylmuramate + NAD+ <=> UDP-N-acetyl-3-(1-carboxyvinyl)-D-glucosamine + NADH + H+ (R03191, EC 1.3.1.98). Catalysed by UDP-N-acetylmuramate dehydrogenase: murB (IE4803_CH03070). Alternatively: UDP-N-acetylmuramate + NADP+ <=> UDP-N-acetyl-3-(1-carboxyvinyl)-D-glucosamine + NADPH + H+ (R03192, EC 1.3.1.98). Catalysed by UDP-N-acetylmuramate dehydrogenase: murB.

Reaction sequence 2:
Step 1: D-Glucose 1-phosphate => dTDP-glucose. dTTP + D-Glucose 1-phosphate <=> Diphosphate + dTDP-glucose (R02328, EC 2.7.7.24). Catalysed by glucose-1-phosphate thymidylyltransferase: rmlA (IE4803_CH01516).
Step 2: dTDP-glucose => dTDP-4-oxo-6-deoxy-D-glucose. dTDP-glucose <=> dTDP-4-oxo-6-deoxy-D-glucose + H2O (R06513, EC 4.2.1.46). Catalysed by dTDP-glucose 4,6-dehydratase: rfbB (IE4803_CH01518).
Step 3: dTDP-4-oxo-6-deoxy-D-glucose <=> dTDP-4-dehydro-beta-L-rhamnose (R06514, EC 5.1.3.13). Catalysed by dTDP-4-dehydrorhamnose 3,5-epimerase: rfbC-1 (IE4803_CH00256), rfbC-2 (IE4803_CH01519).
Step 4: dTDP-4-dehydro-beta-L-rhamnose => dTDP-L-rhamnose. dTDP-L-rhamnose + NADP+ <=> dTDP-4-dehydro-beta-L-rhamnose + NADPH + H+ (R02777, EC 1.1.1.133). Catalysed by dTDP-4-dehydrorhamnose reductase: rfbD (IE4803_CH01517).

Reaction sequence 3:
Step 1: alpha-D-Glucose => alpha-D-Glucose 6-phosphate. ATP + alpha-D-Glucose <=> ADP + alpha-D-Glucose 6-phosphate (R01786, EC 2.7.1.2). Catalysed by glucokinase: glk (IE4803_CH00192); glucokinase: IE4803_CH02244.
Step 2: alpha-D-Glucose 6-phosphate => D-Glucose 1-phosphate. D-Glucose 1-phosphate <=> alpha-D-Glucose 6-phosphate (R00959, EC 5.4.2.2). Catalysed by phosphoglucomutase: pgm (IE4803_CH03976).
Step 3: D-Glucose 1-phosphate => UDP-glucose. UTP + D-Glucose 1-phosphate <=> Diphosphate + UDP-glucose (R00289, EC 2.7.7.9). Catalysed by UTP--glucose-1-phosphate uridylyltransferase: exoN (IE4803_CH03937).

Reaction sequence 4:
Step 1: UDP-glucose => UDP-glucuronate. UDP-glucose + H2O + 2 NAD+ <=> UDP-glucuronate + 2 NADH + 2 H+ (R00286, EC 1.1.1.22). Catalysed by UDPglucose 6-dehydrogenase: rkpK (IE4803_CH03467).
Step 2: UDP-glucuronate => UDP-D-xylose. UDP-glucuronate <=> UDP-D-xylose + CO2 (R01384, EC 4.1.1.35). Catalysed by UDP-glucuronate decarboxylase: IE4803_CH03424, IE4803_CH00074, IE4803_PD00371, IE4803_PD00384.
Step 3: UDP-D-xylose <=> UDP-L-arabinose. UDP-L-arabinose <=> UDP-D-xylose (R01473, EC 5.1.3.5). Catalysed by UDP-arabinose 4-epimerase: exoB-1 (IE4803_CH00075).

Reaction sequence 5:
Step 1: UDP-N-acetyl-alpha-D-glucosamine => UDP-2-acetamido-4-dehydro-2,6-dideoxyglucose. UDP-N-acetyl-alpha-D-glucosamine <=> UDP-2-acetamido-4-dehydro-2,6-dideoxyglucose + H2O (R10266, EC 4.2.1.135). Catalysed by UDP-N-acetylglucosamine 4,6-dehydratase: IE4803_CH00793, IE4803_PD00312.
Step 2: UDP-2-acetamido-4-dehydro-2,6-dideoxyglucose => UDP-2-acetamido-2,6-dideoxy-alpha-D-glucose. UDP-2-acetamido-4-dehydro-2,6-dideoxyglucose + NADPH + H+ <=> UDP-2-acetamido-2,6-dideoxy-alpha-D-glucose + NADP+ (R12556, EC 1.1.1.426). Catalysed by UDP-N-acetyl-alpha-D-quinovosamine dehydrogenase: IE4803_CH03069. Alternatively: UDP-2-acetamido-4-dehydro-2,6-dideoxyglucose + NADH + H+ <=> UDP-2-acetamido-2,6-dideoxy-alpha-D-glucose + NAD+ (R12760, EC 1.1.1.426). Catalysed by UDP-N-acetyl-alpha-D-quinovosamine dehydrogenase: IE4803_CH03069.

Reaction sequence 6:
Step 1: GDP-mannose => GDP-4-dehydro-6-deoxy-D-mannose. GDP-mannose <=> GDP-4-dehydro-6-deoxy-D-mannose + H2O (R00888, EC 4.2.1.47). Catalysed by GDPmannose 4,6-dehydratase: noeL-1 (IE4803_CH00794), noeL-2 (IE4803_PD00373).
Step 2: GDP-4-dehydro-6-deoxy-D-mannose => GDP-L-fucose. GDP-L-fucose + NADP+ <=> GDP-4-dehydro-6-deoxy-D-mannose + NADPH + H+ (R05692, EC 1.1.1.271). Catalysed by GDP-L-fucose synthase: IE4803_CH00795.

Reaction sequence 7 (genes listed for only part of it):
Step 1: D-Ribulose 5-phosphate => D-Arabinose 5-phosphate. D-Arabinose 5-phosphate <=> D-Ribulose 5-phosphate (R01530, EC 5.3.1.13). Catalysed by arabinose-5-phosphate isomerase: IE4803_CH03935.
Step 2: D-Arabinose 5-phosphate => 3-Deoxy-D-manno-octulosonate 8-phosphate. 3-Deoxy-D-manno-octulosonate 8-phosphate + Orthophosphate <=> Phosphoenolpyruvate + D-Arabinose 5-phosphate + H2O (R03254, EC 2.5.1.55). Catalysed by 2-dehydro-3-deoxyphosphooctonate aldolase (KDO 8-P synthase): kdsA (IE4803_CH01987).
Step 3: 3-Deoxy-D-manno-octulosonate 8-phosphate => 3-Deoxy-D-manno-octulosonate. Reaction R03350. No gene is listed for this step.
Step 4: 3-Deoxy-D-manno-octulosonate => CMP-3-deoxy-D-manno-octulosonate. CTP + 3-Deoxy-D-manno-octulosonate <=> Diphosphate + CMP-3-deoxy-D-manno-octulosonate (R03351, EC 2.7.7.38). Catalysed by 3-deoxy-manno-octulosonate cytidylyltransferase (CMP-KDO synthetase): kdsB (IE4803_CH00150).

Reaction sequence 8 (genes listed for only part of it):
Step 1: D-Glucose 1-phosphate => CDP-glucose. CTP + D-Glucose 1-phosphate <=> Diphosphate + CDP-glucose (R00956, EC 2.7.7.33). Catalysed by glucose-1-phosphate cytidylyltransferase: rfbF (IE4803_CH00259).
Step 2: CDP-glucose => CDP-4-dehydro-6-deoxy-D-glucose. CDP-glucose <=> CDP-4-dehydro-6-deoxy-D-glucose + H2O (R02426, EC 4.2.1.45). Catalysed by CDP-glucose 4,6-dehydratase: rfbG (IE4803_CH00258).
Step 3: CDP-4-dehydro-6-deoxy-D-glucose => CDP-4-dehydro-3,6-dideoxy-D-glucose. Reaction R03391 or R03392. No gene is listed for this step.
Step 4: CDP-4-dehydro-3,6-dideoxy-D-glucose => CDP-3,6-dideoxy-D-glucose. Reaction R04265. No gene is listed for this step.
Step 5: CDP-3,6-dideoxy-D-glucose <=> CDP-3,6-dideoxy-D-mannose (R04266, EC 5.1.3.10). Catalysed by CDP-paratose 2-epimerase: IE4803_PD00366.

Reaction sequence 9 (genes listed for only part of it):
Step 1: D-Fructose 6-phosphate <=> D-Mannose 6-phosphate. Reaction R00772. No gene is listed for this step.
Step 2: D-Mannose 6-phosphate <=> D-Mannose 1-phosphate (R01818, EC 5.4.2.8). Catalysed by phosphomannomutase: noeK (IE4803_CH03474).
Step 3: D-Mannose 1-phosphate => GDP-mannose. GTP + D-Mannose 1-phosphate <=> Diphosphate + GDP-mannose (R00885, EC 2.7.7.13). Catalysed by mannose-1-phosphate guanylyltransferase: IE4803_CH03475.
Step 4: GDP-mannose => GDP-4-dehydro-6-deoxy-D-mannose. Reaction R00888 (noeL-1, noeL-2), as in step 1 of reaction sequence 6.
Step 5: GDP-4-dehydro-6-deoxy-D-mannose => GDP-4-amino-4,6-dideoxy-alpha-D-mannose. Reaction R10460. No gene is listed for this step.

Reaction sequence 10 (genes listed for only part of it):
Step 1: 1,6-Anhydro-N-acetyl-beta-muramate => N-Acetylmuramic acid 6-phosphate. ATP + 1,6-Anhydro-N-acetyl-beta-muramate + H2O <=> ADP + N-Acetylmuramic acid 6-phosphate (R12755, EC 2.7.1.170). Catalysed by anhydro-N-acetylmuramic acid kinase: anmK (IE4803_CH02310).
Step 2: N-Acetylmuramic acid 6-phosphate => N-Acetylmuramate. Reaction R11785. No gene is listed for this step.
Step 3: N-Acetylmuramate => N-Acetylmuramic acid alpha-1-phosphate. N-Acetylmuramate + ATP <=> N-Acetylmuramic acid alpha-1-phosphate + ADP (R11024, EC 2.7.1.221). Catalysed by N-acetylmuramate 1-kinase: IE4803_CH00028.
Step 4: N-Acetylmuramic acid alpha-1-phosphate => UDP-N-acetylmuramate. N-Acetylmuramic acid alpha-1-phosphate + UTP <=> UDP-N-acetylmuramate + Diphosphate (R11025, EC 2.7.7.99). Catalysed by N-acetyl-alpha-D-muramate 1-phosphate uridylyltransferase: IE4803_CH00027.

Further reactions:
* Sedoheptulose 7-phosphate <=> D-glycero-beta-D-manno-Heptose 7-phosphate (R05645, EC 5.3.1.28). Catalysed by D-sedoheptulose 7-phosphate isomerase: gmhA (IE4803_CH02243).
* UDP-N-acetyl-alpha-D-glucosamine => UDP-N-acetyl-2-amino-2-deoxy-D-glucuronate. UDP-N-acetyl-alpha-D-glucosamine + 2 NAD+ + H2O <=> UDP-N-acetyl-2-amino-2-deoxy-D-glucuronate + 2 NADH + 2 H+ (R00421, EC 1.1.1.136). Catalysed by UDP-N-acetyl-D-glucosamine dehydrogenase: IE4803_PA00044.
* UDP-N-acetyl-2-amino-2-deoxy-D-glucuronate => UDP-2-acetamido-2-deoxy-alpha-D-ribo-hex-3-uluronate. UDP-N-acetyl-2-amino-2-deoxy-D-glucuronate + NAD+ <=> UDP-2-acetamido-2-deoxy-alpha-D-ribo-hex-3-uluronate + NADH + H+ (R10140, EC 1.1.1.335). Catalysed by UDP-N-acetyl-2-amino-2-deoxyglucuronate dehydrogenase: IE4803_CH00778.
* Sedoheptulose 7-phosphate <=> D-glycero-alpha-D-manno-Heptose 7-phosphate (R09769, EC 5.3.1.28). Catalysed by D-sedoheptulose 7-phosphate isomerase: gmhA.
* UDP-glucuronate <=> UDP-D-galacturonate (R01385, EC 5.1.3.6). Catalysed by UDP-glucuronate 4-epimerase: lpsL (IE4803_CH03478).
* UDP-glucose <=> UDP-alpha-D-galactose (R00291, EC 5.1.3.2). Catalysed by UDP-glucose 4-epimerase: exoB-2 (IE4803_CH00610), IE4803_CH00789, IE4803_CH03424, IE4803_CH03847, exoB-3 (IE4803_CH04369), IE4803_PD00391.
* D-Glucose 1-phosphate => ADP-glucose. ATP + D-Glucose 1-phosphate <=> Diphosphate + ADP-glucose (R00948, EC 2.7.7.27). Catalysed by glucose-1-phosphate adenylyltransferase: glgC (IE4803_CH03974).
* dTDP-6-deoxy-beta-L-talose <=> dTDP-L-rhamnose (R10279, EC 5.1.3.25). Catalysed by dTDP-L-rhamnose 4-epimerase: IE4803_PD00365.
* alpha-D-Glucose 6-phosphate <=> D-Fructose 6-phosphate (R13199, EC 5.3.1.9). Catalysed by glucose-6-phosphate isomerase: pgi (IE4803_CH00515).
* UDP-glucose => UDP-6-sulfoquinovose. UDP-glucose + Sulfite <=> UDP-6-sulfoquinovose + H2O (R05775, EC 3.13.1.1). Catalysed by UDP-sulfoquinovose synthase: IE4803_CH03819.
* N-Acetyl-D-glucosamine => N-Acetyl-alpha-D-glucosamine 1-phosphate. N-Acetyl-D-glucosamine + ATP <=> N-Acetyl-alpha-D-glucosamine 1-phosphate + ADP (R08968, EC 2.7.1.162, 2.7.1.-). Catalysed by N-acetylmuramate 1-kinase: IE4803_CH00028.
* D-Fructose => D-Fructose 6-phosphate. ATP + D-Fructose <=> ADP + D-Fructose 6-phosphate (R00760, EC 2.7.1.4). Catalysed by fructokinase: frk (IE4803_CH00513).

Name of this pathway: Biosynthesis of nucleotide sugars - Rhizobium etli bv. phaseoli IE4803
KEGG pathway rep01250
Class: Pathway map

Modules complete in this genome:
* UDP-Glc biosynthesis, Glc => UDP-Glc (M00549)
* dTDP-L-Rha biosynthesis, Glc-1P => dTDP-L-Rha (M00793)
* UDP-GlcNAc biosynthesis, prokaryotes, Fru-6P => UDP-GlcNAc (M00909)
* UDP-MurNAc biosynthesis, Fru-6P => UDP-MurNAc (M00995)
* GDP-L-Fuc biosynthesis, GDP-Man => GDP-L-Fuc (M01016)
* UDP-Xyl/L-Ara biosynthesis, UDP-Glc => UDP-Xyl => UDP-L-Ala (M00997)
* UDP-GlcA/GalA biosynthesis, UDP-Glc => UDP-GlcA => UDP-GalA (M00999)
* UDP-QuiNAc biosynthesis, UDP-GlcNAc => UDP-QuiNAc (M01009)
